548480.3.PATRIC.KEGGprot.bhi (csbl/cdifficile_diet_interactions): Sphingolipid metabolism
Organism: an organism or community that the file does not name
3 reactions and 12 genes.
The model file names no subsystems; reactions are grouped by the subsystem or pathway that their identifiers have in BiGG, VMH, KEGG or MetaCyc, so a group may be only a fragment of its pathway.
Gene identifiers with a prefix, such as bde:BDP_2092, appear to be sequence matches in KEGG and can belong to other species.

- Digalactosylceramide + H2O ⇌ beta D-Galactose + Cerebroside in the cytosol. Digalactosylceramide galactohydrolase (EC 3.2.1.22), encoded by bde:BDP_2092 or blj:BLD_1483 or bsca:BBSC_0906.
- Sulfatide + H2O ⇌ Sulfate + H+ + Cerebroside in the cytosol. Sulfatide sulfohydrolase (EC 3.1.6.1, 3.1.6.8), encoded by vir:X953_15095.
- LacCer + H2O ⇌ Glucocerebroside + alpha-D-Galactose in the cytosol. R06099 (EC 3.2.1.23), encoded by pms:KNP414_06207 or bbp:BBPR_0482 or grc:GI584_08315 or blf:BLIF_0659 or blb:BBMN68_1812 or hyz:AXW84_20265 or pmw:B2K_29645 or lrs:PX52LOC_03356.